One subsystem of Model Exported from COBRA Toolbox (emilpaulitz/PCM), a genome-scale metabolic model of an organism or community that the file does not name: 6 reactions and 4 genes.

1. ATP:L-aspartate 4-phosphotransferase, EC 2.7.2.4
   Adenosine 5-triphosphate + Aspartate → Adenosine 5-diphosphate + Aspartyl-4-phosphate  (chloroplast)
   Genes: ATws_4_1G38020

2. L-Aspartate-4-semialdehyde:NADP+ oxidoreductase (phosphorylating) (reversible), EC 1.2.1.11
   Nicotinamide adenine dinucleotide phosphate - reduced + H+, proton + Aspartyl-4-phosphate → Nicotinamide adenine dinucleotide phosphate + Orthophosphate + Aspartate 4-semialdehyde  (chloroplast)

3. L-Aspartate-4-semialdehyde:NADP+ oxidoreductase (phosphorylating), EC 1.2.1.11
   Nicotinamide adenine dinucleotide phosphate + Orthophosphate + Aspartate 4-semialdehyde → Nicotinamide adenine dinucleotide phosphate - reduced + H+, proton + Aspartyl-4-phosphate  (chloroplast)

4. ATP:L-aspartate 4-phosphotransferase, EC 2.7.2.4
   Adenosine 5-triphosphate + Aspartate → Adenosine 5-diphosphate + Aspartyl-4-phosphate  (chloroplast)
   Genes: ATws_4_3G11090

5. ATP:L-aspartate 4-phosphotransferase, EC 2.7.2.4
   Adenosine 5-triphosphate + Aspartate → Adenosine 5-diphosphate + Aspartyl-4-phosphate  (chloroplast)
   Genes: ATws_4_4G27160

6. ATP:L-aspartate 4-phosphotransferase, EC 2.7.2.4
   Adenosine 5-triphosphate + Aspartate → Adenosine 5-diphosphate + Aspartyl-4-phosphate  (chloroplast)
   Genes: ATws_4_5G21050

Subsystem: MetaCyc:L-homoserine biosynthesis